Thiamine metabolism in Campylobacter jejuni subsp. jejuni NCTC 11168 = ATCC 700819
Subsystem of 192222.6 (emmamglass/PATHGENN), a genome-scale metabolic model of Campylobacter jejuni subsp. jejuni NCTC 11168 = ATCC 700819. It holds 8 reactions and 9 genes.
The model file names no subsystems; reactions are grouped by the subsystem or pathway that their identifiers have in BiGG, VMH, KEGG or MetaCyc, so a group may be only a fragment of its pathway.
The model names genes by KEGG entries, such as cjs:CJS3_0429. These are probably homologs, not this organism's own genes.

- Toxopyrimidine + 4-Methyl-5--2-hydroxyethyl-thiazole -> H2O + Thiamin in the cytosol. Thiamin Hydrolase (EC 3.5.99.2), encoded by cjs:CJS3_0429.
- Pyruvate + H+ + Glyceraldehyde3-phosphate -> CO2 + 1-deoxy-D-xylulose5-phosphate in the cytosol. 1-Deoxy-D-Xylulose-5-Phosphate Synthase (EC 2.2.1.7), encoded by cje:Cj0321.
- ATP + Toxopyrimidine <-> ADP + H+ + 4-Amino-5-phosphomethyl-2-methylpyrimidine in the cytosol. Hydroxymethylpyrimidine Kinase (Phosphorylating) (EC 2.7.1.49), encoded by cje:Cj1082c.
- 4-Amino-5-phosphomethyl-2-methylpyrimidine + ATP <-> ADP + 4-Amino-2-methyl-5-diphosphomethylpyrimidine in the cytosol. Hydroxymethylpyrimidine Phosphokinase (EC 2.7.4.7), encoded by cje:Cj1082c.
- 4-Methyl-5--2-phosphoethyl-thiazole + 4-Amino-2-methyl-5-diphosphomethylpyrimidine + H+ <-> PPi + Thiamine phosphate in the cytosol. Tmp-Ppase (EC 2.5.1.3), encoded by cje:Cj1043c or cje:Cj1081c.
- Thiamine phosphate + H2O -> Thiamin + Phosphate + H+ in the cytosol. Rxnqt-4191.D (EC 3.1.3.-, 3.1.3.100, 3.1.3.2), encoded by llm:llmg_1854 or psuu:Psuf_007680.
- TPP + H2O <-> Phosphate + H+ + Thiamine phosphate in the cytosol. Thiamin Diphosphate Phosphohydrolase (EC 3.6.1.15), encoded by psuu:Psuf_007680.
- ATP + Thiamine phosphate -> ADP + TPP in the cytosol. ATP:thiamin-phosphate phosphotransferase (EC 2.7.4.16), encoded by fin:KQS_13370 or cje:Cj1458c.

Genes: llm:llmg_1854, psuu:Psuf_007680, cjs:CJS3_0429, cje:Cj1043c, cje:Cj1081c, cje:Cj0321, fin:KQS_13370, cje:Cj1458c, cje:Cj1082c